SRR9220773.asm1 (Gibbons-Lab/2021_microbiome_course_data): Fructose and mannose metabolism
Organism: an organism or community that the file does not name
6 reactions and 4 genes.
The model file names no subsystems; reactions are grouped by the subsystem or pathway that their identifiers have in BiGG, VMH, KEGG or MetaCyc, so a group may be only a fragment of its pathway.

reaction | equation | compartment | EC | gene rule | PMID
A6PAG2 | ATP + Beta D-Galactose -> ADP + D-Galactose 6-phosphate + H+ | cytosol | - | - | -
ABFPT2 | ATP + Beta-D-fructose -> ADP + D-Fructose 6-phosphate + H+ | cytosol | - | - | -
FBA2: D Fructose 1 phosphate D glyceraldehyde 3 phosphate lyase | D-Fructose 1-phosphate <-> Dihydroxyacetone phosphate + D-Glyceraldehyde | cytosol | 4.1.2.13 | k141_20_1031 | -
MAN1PT: Mannose 1 phosphate guanylyltransferase | GTP + H+ + D-Mannose 1-phosphate -> GDP-D-mannose + Diphosphate | cytosol | 2.7.7.13 | k141_20_309 | -
RMNt: L-rhamnose transport via proton symport | H+ [extracellular space] + L-Rhamnose [extracellular space] -> H+ [cytosol] + L-Rhamnose [cytosol] | several | - | k141_11_31 | -
SBTD_D2: D sorbitol dehydrogenase  D fructose producing | NAD+ + D-Sorbitol -> D-Fructose + H+ + NADH | cytosol | 1.1.1.14, 1.1.1.15 | k141_20_759 | -